mupirocin biosynthesis in an organism or community that the file does not name
Subsystem of DP (cumbof/muODE), a genome-scale metabolic model of an organism or community that the file does not name. It holds 3 reactions and 5 genes.

1. Malonyl-CoA:[acyl-carrier-protein] S-malonyltransferase, EC 2.3.1.85, 2.3.1.86
   Malonyl-CoA + ACP → CoA + Malonyl-acyl-carrierprotein-  (cytosol)
   Genes: DS996351_1_210 or DS996354_1_40 or DS996359_1_150 or DS996359_1_69
   KEGG R01626; MetaNetX MNXR101421

2. malonyl-[acyl-carrier-protein] carboxy-lyase, EC 2.3.1.-, 2.3.1.41, 4.1.1.-
   H+ + Malonyl-acyl-carrierprotein- → CO2 + Acetyl-ACP  (cytosol)
   KEGG R09482; MetaNetX MNXR101327

3. dTDP-4-amino-4,6-dideoxy-D-glucose acetyltransferase, EC 4.6.1.12
   Acetyl-CoA + dTDP-4-amino-4,6-dideoxy-D-galactose → H+ + CoA + dTDP-4-acetamido-4,6-dideoxy-D-galactose  (cytosol)
   Genes: DS996354_1_41
   KEGG R10142; MetaNetX MNXR104757

Genes: DS996351_1_210, DS996354_1_40, DS996359_1_150, DS996359_1_69, DS996354_1_41